Pantothenate and CoA biosynthesis in Wolbachia sp.
Subsystem of Wolbachia sp. endosymbiont of Drosophila melanogaster (ModelSEED/ProjectNotebooks), a genome-scale metabolic model of Wolbachia sp.. It holds 7 reactions and 4 genes.
The model file names no subsystems; reactions are grouped by the subsystem or pathway that their identifiers have in BiGG, VMH, KEGG or MetaCyc, so a group may be only a fragment of its pathway.

- PAN + ATP <-> 4-phosphopantothenate + ADP in the cytosol. ATP:pantothenate 4'-phosphotransferase (EC 2.7.1.33), encoded by GAP.
- L-Cysteine + ATP + 4-phosphopantothenate -> (R)-4'-Phosphopantothenoyl-L-cysteine + AMP + PPi in the cytosol. (R)-4'-Phosphopantothenate:L-cysteine ligase (EC 6.3.2.5, 6.3.2.51), encoded by GAP.
- (R)-4'-Phosphopantothenoyl-L-cysteine + H+ -> CO2 + Phosphopantetheine in the cytosol. N-[(R)-4'-Phosphopantothenoyl]-L-cysteine carboxy-lyase (EC 4.1.1.36), encoded by GAP.
- ACP + H2O <-> Phosphopantetheine + apo-ACP in the cytosol. [Acyl-carrier-protein] 4'-pantetheine-phosphohydrolase (EC 3.1.4.14), encoded by GAP.
- ATP + Phosphopantetheine <-> PPi + Dephospho-CoA in the cytosol. ATP:pantetheine-4'-phosphate adenylyltransferase (EC 2.7.7.3), encoded by peg_467.
- ATP + Dephospho-CoA -> ADP + CoA in the cytosol. ATP:dephospho-CoA 3'-phosphotransferase (EC 2.7.1.24), encoded by peg_164.
- apo-ACP + CoA <-> ACP + Adenosine 3-5-bisphosphate in the cytosol. CoA:apo-[acyl-carrier-protein] pantetheinephosphotransferase (EC 2.7.8.-, 2.7.8.7), encoded by peg_732.

Genes: GAP, peg_732, peg_164, peg_467